Cardiolipin Biosynthesis CL(18:1(9Z)/20:3(8Z,11Z,14Z)/20:3(8Z,11Z,14Z)/20:4(5Z,8Z,11Z,14Z)) (SMP0085013, PW086031)

Organism: Caenorhabditis elegans
Category: Metabolic

Summary
Cardiolipin (CL) is an important component of the inner mitochondrial membrane where it constitutes about 20% of the total lipid composition. It is essential for the optimal function of numerous enzymes that are involved in mitochondrial energy metabolism (Wikipedia). Cardiolipin biosynthesis occurs mainly in the mitochondria, but there also exists an alternative synthesis route for CDP-diacylglycerol that takes place in the endoplasmic reticulum. This second route may supplement this pathway. All membrane-localized enzymes are coloured dark green in the image. First, dihydroxyacetone phosphate (or glycerone phosphate) from glycolysis is used by the cytosolic enzyme glycerol-3-phosphate dehydrogenase [NAD(+)] to synthesize sn-glycerol 3-phosphate. Second, the mitochondrial outer membrane enzyme glycerol-3-phosphate acyltransferase esterifies an acyl-group to the sn-1 position of sn-glycerol 3-phosphate to form 1-acyl-sn-glycerol 3-phosphate (lysophosphatidic acid or LPA). Third, the enzyme 1-acyl-sn-glycerol-3-phosphate acyltransferase converts LPA into phosphatidic acid (PA or 1,2-diacyl-sn-glycerol 3-phosphate) by esterifying an acyl-group to the sn-2 position of the glycerol backbone. PA is then transferred to the inner mitochondrial membrane to continue cardiolipin synthesis. Fourth, magnesium-dependent phosphatidate cytidylyltransferase catalyzes the conversion of PA into CDP-diacylglycerol. Fifth, CDP-diacylglycerol--glycerol-3-phosphate 3-phosphatidyltransferase synthesizes phosphatidylglycerophosphate (PGP). Sixth, phosphatidylglycerophosphatase and protein-tyrosine phosphatase dephosphorylates PGP to form phosphatidylglycerol (PG). Last, cardiolipin synthase catalyzes the synthesis of cardiolipin by transferring a phosphatidyl group from a second CDP-diacylglycerol to PG.

Reactions
1. NADH + Dihydroxyacetone phosphate + Hydrogen Ion => NAD + Glycerol 3-phosphate; enzyme: Glycerol-3-phosphate dehydrogenase [NAD(+)], cytoplasmic (gpdh-2)
2. Oleoyl-CoA + Glycerol 3-phosphate => Coenzyme A + LPA(18:1(9Z)/0:0); enzyme: Probable glycerol-3-phosphate acyltransferase, mitochondrial (acl-6)
3. LPA(18:1(9Z)/0:0) + Dihomo-gamma-Linolenoyl-CoA => Coenzyme A + PA(18:1(9Z)/20:3(8Z,11Z,14Z)); enzyme: Putative 1-acyl-sn-glycerol-3-phosphate acyltransferase acl-1 (acl-1)
4. Transport: PA(18:1(9Z)/20:3(8Z,11Z,14Z)) [Mitochondrial Outer Membrane] => PA(18:1(9Z)/20:3(8Z,11Z,14Z)) [Mitochondrial Inner Membrane]
5. Cytidine triphosphate + PA(18:1(9Z)/20:3(8Z,11Z,14Z)) => CDP-DG(18:1(9Z)/20:3(8Z,11Z,14Z)) + Pyrophosphate; enzyme: Phosphatidate cytidylyltransferase (cdgs-1); EC 2.7.7.41
6. CDP-DG(18:1(9Z)/20:3(8Z,11Z,14Z)) + Glycerol 3-phosphate => Cytidine monophosphate + PGP(18:1(9Z)/20:3(8Z,11Z,14Z)); enzyme: CDP-diacylglycerol--glycerol-3-phosphate 3-phosphatidyltransferase (pgs-1); EC 2.7.8.5
7. Water + PGP(18:1(9Z)/20:3(8Z,11Z,14Z)) => Phosphate + PG(18:1(9Z)/20:3(8Z,11Z,14Z)); enzyme: Uncharacterized protein (F13D11.3)
8. CDP-DG(20:3(8Z,11Z,14Z)/20:4(5Z,8Z,11Z,14Z)) + PG(18:1(9Z)/20:3(8Z,11Z,14Z)) => Cytidine monophosphate + CL(18:1(9Z)/20:3(8Z,11Z,14Z)/20:3(8Z,11Z,14Z)/20:4(5Z,8Z,11Z,14Z)); enzyme: Probable cardiolipin synthase (CMP-forming) (crls-1)

Linked pathways
Glycolysis via Dihydroxyacetone phosphate

Proteins
Probable glycerol-3-phosphate dehydrogenase 2 (gpdh-2, P34517); Probable cardiolipin synthase (CMP-forming) (crls-1, O01916); Uncharacterized protein (F13D11.3, Q19388); CDP-diacylglycerol--glycerol-3-phosphate 3-phosphatidyltransferase (pgs-1, Q9BL79); Phosphatidate cytidylyltransferase (cdgs-1, P53439); Putative 1-acyl-sn-glycerol-3-phosphate acyltransferase acl-1 (acl-1, Q93841); Probable glycerol-3-phosphate acyltransferase, mitochondrial (acl-6, Q22949)

Metabolites
CDP-DG(18:1(9Z)/20:3(8Z,11Z,14Z)); CDP-DG(20:3(8Z,11Z,14Z)/20:4(5Z,8Z,11Z,14Z)); CL(18:1(9Z)/20:3(8Z,11Z,14Z)/20:3(8Z,11Z,14Z)/20:4(5Z,8Z,11Z,14Z)); Coenzyme A; Cytidine monophosphate; Cytidine triphosphate; Dihomo-gamma-Linolenoyl-CoA; Dihydroxyacetone phosphate; Glycerol 3-phosphate; Hydrogen Ion; LPA(18:1(9Z)/0:0); NAD; NADH; Oleoyl-CoA; PA(18:1(9Z)/20:3(8Z,11Z,14Z)); PG(18:1(9Z)/20:3(8Z,11Z,14Z)); PGP(18:1(9Z)/20:3(8Z,11Z,14Z)); Phosphate; Pyrophosphate; Water